Path2Models BMID000000141662: Dioxin degradation
Organism: Lactococcus lactis subsp. lactis (strain KF147)
2 reactions and 2 genes.
The model assigns no subsystems; reactions are grouped by the KEGG pathway of their KEGG reaction, so a group may be only a fragment of its pathway. Arrows are two-way because the pipeline did not curate directions.

1. acetaldehyde:NAD+ oxidoreductase (CoA-acetylating) (MNXR353_i), EC 1.2.1.10
   H(+) + NADH(2-) + acetyl-CoA(4-) ⇌ CoA + acetaldehyde + NAD(+)  (intracellular)
   Genes: LLKF_2398

2. R03966 (MNXR59574_i), EC 5.3.2.-, 5.3.2.6
   (3E)-2-oxohex-3-enedioate ⇌ (3E)-2-oxohex-3-enedioate  (intracellular)
   Genes: LLKF_0553